Triacylglycerol Degradation TG(18:2(9Z,12Z)/18:3(6Z,9Z,12Z)/18:1(9Z)) (SMP0013106, PW013970)

Organism: Arabidopsis thaliana
Category: Metabolite Pathway / Metabolic

Summary
In higher plants, the primary seed storage reserve is triacylglycerol rather than carbohydrates. Thus, triacylglycerol degradation is an important pathway from which plants obtain energy for growth. First, triacylglycerol lipase, an enzyme localized to the oil body (storage vacuole) membrane, catalyzes the conversion of a triglyceride into a 1,2-diglyceride. Second, the predicted enzyme diglyceride lipase (coloured orange in the image) is theorized to catalyze the conversion of a 1,2-diglyceride iinto a 2-acylglycerol. Third, a 2-acylglycerol is spontaneously converted into a 1-monoglyceride. Fourth, acylhydrolase catalyzes the conversion of a 1-monoglyceride into glycerol. Fifth, glycerol kinase catalyzes the conversion of glycerol into glycerol 3-phosphate. Sixth, glycerol-3-phosphate dehydrogenase (coloured dark green in the image), localized to the mitochondrial inner membrane, catalyzes the conversion of glycerol 3-phosphate into glycerone phosphate.

Proteins
glycerol kinase (NHO1, Q9M8L4); acylhydrolase (DSEL, O49523); glycerol 3-phosphate transporter (?, Z0Z000); glycerol-3-phosphate dehydrogenase (SDP6, Q9SS48); diglyceride lipase (?, Z0Z000); triacylglycerol lipase (SDP1, Q9LZA6)

Metabolites
Adenosine diphosphate; Adenosine triphosphate; DG(18:2(9Z,12Z)/18:3(6Z,9Z,12Z)/0:0); Gamma-Linolenic acid; Glycerol; Glycerol 3-phosphate; Glycerone phosphate; Hydrogen Ion; Linoleic acid; MG(0:0/18:3(6Z,9Z,12Z)/0:0); MG(18:3(6Z,9Z,12Z)/0:0/0:0); Oleic acid; TG(18:2(9Z,12Z)/18:3(6Z,9Z,12Z)/18:1(9Z)); Water; an electron-transfer quinone; electron-transfer quinol

Steps
1. Water + TG(18:2(9Z,12Z)/18:3(6Z,9Z,12Z)/18:1(9Z)) => DG(18:2(9Z,12Z)/18:3(6Z,9Z,12Z)/0:0) + Oleic acid + Hydrogen Ion; enzyme: triacylglycerol lipase (SDP1); EC 3.1.1.3
2. DG(18:2(9Z,12Z)/18:3(6Z,9Z,12Z)/0:0) + Water => MG(0:0/18:3(6Z,9Z,12Z)/0:0) + Linoleic acid + Hydrogen Ion; enzyme: diglyceride lipase (?); EC 3.1.1.34/3.1.1.79
3. MG(0:0/18:3(6Z,9Z,12Z)/0:0) => MG(18:3(6Z,9Z,12Z)/0:0/0:0); spontaneous
4. Water + MG(18:3(6Z,9Z,12Z)/0:0/0:0) => Glycerol + Gamma-Linolenic acid + Hydrogen Ion; enzyme: acylhydrolase (DSEL); EC 3.1.1.23
5. Glycerol + Adenosine triphosphate <=> Adenosine diphosphate + Hydrogen Ion + Glycerol 3-phosphate; enzyme: glycerol kinase (NHO1); EC 2.7.1.30
6. Transport: Glycerol 3-phosphate [Cytosol] => Glycerol 3-phosphate [Mitochondrial Inner Membrane]; transporter: glycerol 3-phosphate transporter (?)
7. Glycerol 3-phosphate + an electron-transfer quinone => Glycerone phosphate + electron-transfer quinol; enzyme: glycerol-3-phosphate dehydrogenase (SDP6); EC 1.1.5.3

Linked pathways
diacylglycerol and triacylglycerol biosynthesis via TG(18:2(9Z,12Z)/18:3(6Z,9Z,12Z)/18:1(9Z))

References
PMID 22303259, PMID 21477884, PMID 14756771, PMID 12586344, PMID 11130712, PMID 27862469, PMID 11130713